S1SBMLmodel (MolecularBioinformatics/NAD-GSMM): Haem Synthesis
Organism: Homo sapiens
8 reactions and 6 genes.

1. ALASm Succinyl-CoA + Glycine --> 5-Aminolevulinate + CoA + CO2 (ALASm), EC 2.3.1.37
   Glycine + H + Succinyl-CoA => 5-Aminolevulinate + CO2 + CoA  (unknownCompartment2)
   Genes: ALAS1

2. 5AOPtm 5-Aminolevulinate transport out of mitochondrion (5AOPtm)
   5-Aminolevulinate [unknownCompartment2] <=> 5-Aminolevulinate [unknownCompartment1]
   Genes: unknown gene

3. HMBS 4 Porphobilinogen + H2O --> Hydroxymethylbilane + 4 Ammonia (HMBS), EC 2.5.1.61
   H2O + 4 Porphobilinogen => Hydroxymethylbilane + 4 Ammonia  (unknownCompartment1)
   Genes: HMBS

4. UPPDC1 Uroporphyrinogen III --> Coproporphyrinogen III + 4 CO2 (UPPDC1), EC 4.1.1.37
   4 H + Uroporphyrinogen III => 4 CO2 + Coproporphyrinogen III  (unknownCompartment1)
   Genes: UROD

5. CPPPGO Coproporphyrinogen III + Oxygen --> Protoporphyrinogen IX + 2 CO2 + 2 H2O (CPPPGO), EC 1.3.3.3
   Coproporphyrinogen III + 2 H + Oxygen => 2 CO2 + 2 H2O + Protoporphyrinogen IX  (unknownCompartment1)
   Genes: CPOX

6. PPPGOmB MitoCore Protoporphyrinogen IX + 3 Oxygen --> Protoporphyrin + 3 Hydrogen peroxide (PPPGOmB_MitoCore), EC 1.3.3.4
   3 Oxygen [unknownCompartment2] + 2 Protoporphyrinogen IX [unknownCompartment1] => 6 H2O [unknownCompartment2] + 2 Protoporphyrin [unknownCompartment2]
   Genes: PPOX

7. FCLTm Protoporphyrin + Fe2+ --> Heme + 2 H+ (FCLTm), EC 4.99.1.1
   Fe2 + Protoporphyrin => 2 H + Heme  (unknownCompartment2)
   Genes: FECH

8. PHEMEtm Heme transport out of mitochondrion (PHEMEtm)
   ATP [unknownCompartment2] + 1.64 Proton Motive Force [unknownCompartment1] + Heme [unknownCompartment2] => ADP [unknownCompartment2] + H [unknownCompartment2] + 1.64 Proton Motive Force [unknownCompartment2] + Heme [unknownCompartment1] + Orthophosphate [unknownCompartment2]
   Genes: unknown gene